Cardiolipin Biosynthesis CL(13:0/16:0/19:0/i-24:0) (SMP0621988)

Organism: Rattus norvegicus
Category: Metabolite Pathway / Metabolic
Propagated by homology from SMP0195066

Description
Cardiolipin (CL) is an important component of the inner mitochondrial membrane where it constitutes about 20% of the total lipid composition. It is essential for the optimal function of numerous enzymes that are involved in mitochondrial energy metabolism (Wikipedia). Cardiolipin biosynthesis occurs mainly in the mitochondria, but there also exists an alternative synthesis route for CDP-diacylglycerol that takes place in the endoplasmic reticulum. This second route may supplement this pathway. All membrane-localized enzymes are coloured dark green in the image. First, dihydroxyacetone phosphate (or glycerone phosphate) from glycolysis is used by the cytosolic enzyme glycerol-3-phosphate dehydrogenase [NAD(+)] to synthesize sn-glycerol 3-phosphate. Second, the mitochondrial outer membrane enzyme glycerol-3-phosphate acyltransferase esterifies an acyl-group to the sn-1 position of sn-glycerol 3-phosphate to form 1-acyl-sn-glycerol 3-phosphate (lysophosphatidic acid or LPA). Third, the enzyme 1-acyl-sn-glycerol-3-phosphate acyltransferase converts LPA into phosphatidic acid (PA or 1,2-diacyl-sn-glycerol 3-phosphate) by esterifying an acyl-group to the sn-2 position of the glycerol backbone. PA is then transferred to the inner mitochondrial membrane to continue cardiolipin synthesis. Fourth, magnesium-dependent phosphatidate cytidylyltransferase catalyzes the conversion of PA into CDP-diacylglycerol. Fifth, CDP-diacylglycerol--glycerol-3-phosphate 3-phosphatidyltransferase synthesizes phosphatidylglycerophosphate (PGP). Sixth, phosphatidylglycerophosphatase and protein-tyrosine phosphatase dephosphorylates PGP to form phosphatidylglycerol (PG). Last, cardiolipin synthase catalyzes the synthesis of cardiolipin by transferring a phosphatidyl group from a second CDP-diacylglycerol to PG. It requires a divalent metal cation cofactor.

References
PMID 15057822, PMID 22673903, PMID 15489334, PMID 15632090